Cysteine and methionine metabolism in Pararhodospirillum photometricum DSM 122
Subsystem of KBase model GCF_000284415.1, a genome-scale metabolic model of Pararhodospirillum photometricum DSM 122. It holds 17 reactions and 24 genes.
The model file names no subsystems; reactions are grouped by the subsystem or pathway that their identifiers have in BiGG, VMH, KEGG or MetaCyc, so a group may be only a fragment of its pathway.

- Acetyl-CoA + L-Serine => CoA + O-Acetyl-L-serine in the cytosol. acetyl-CoA:L-serine O-acetyltransferase (EC 2.3.1.30), encoded by RSPPHO_RS08410 and RSPPHO_RS15115.
- H2S + O-Acetyl-L-serine => Acetate + L-Cysteine in the cytosol. O3-acetyl-L-serine:hydrogen-sulfide 2-amino-2-carboxyethyltransferase (EC 2.5.1.47, 2.5.1.65), encoded by RSPPHO_RS00860 and RSPPHO_RS04345.
- H2O + L-Cysteine => NH3 + Pyruvate + H+ + H2S in the cytosol. L-Cysteine hydrogen-sulfide-lyase (deaminating; pyruvate-forming) (EC 4.1.99.1, 4.4.1.1, 4.4.1.28), encoded by (RSPPHO_RS15105 and RSPPHO_RS04750) or (RSPPHO_RS00875 and RSPPHO_RS10660).
- H2S + O-Succinyl-L-homoserine => Succinate + Homocysteine in the cytosol. O4-succinyl-L-homoserine:hydrogen sulfide S-(3-amino-3-carboxypropyl)transferase (EC 2.5.1.-, 2.5.1.48), encoded by RSPPHO_RS12960 and RSPPHO_RS10665 and RSPPHO_RS10855 and RSPPHO_RS02675.
- S-Adenosyl-L-methionine + Homocysteine <=> S-Adenosyl-homocysteine + L-Methionine + H+ in the cytosol. S-Adenosyl-L-methionine:L-homocysteine S-methyltransferase (EC 2.1.1.10), encoded by RSPPHO_RS06450.
- H2O + S-Adenosyl-homocysteine <=> Homocysteine + Adenosine in the cytosol. S-Adenosyl-L-homocysteine hydrolase (EC 3.3.1.1), encoded by RSPPHO_RS14645 and RSPPHO_RS18285.
- Homocysteine + 5-Methyltetrahydrofolate <=> L-Methionine + Tetrahydrofolate in the cytosol. 5-Methyltetrahydrofolate:L-homocysteine S-methyltransferase (EC 2.1.1.13), encoded by RSPPHO_RS01500.
- H2O + ATP + L-Methionine => Phosphate + PPi + S-Adenosyl-L-methionine + H+ in the cytosol. ATP:L-methionine S-adenosyltransferase (EC 2.5.1.6), encoded by RSPPHO_RS01160.
- S-Adenosyl-L-methionine + H+ => CO2 + S-Adenosylmethioninamine in the cytosol. S-adenosyl-L-methionine carboxy-lyase [(5-deoxy-5-adenosyl)(3-aminopropyl)methylsulfonium-forming] (EC 4.1.1.50), encoded by RSPPHO_RS06525.
- Putrescine + S-Adenosylmethioninamine => H+ + 5-Methylthioadenosine + Spermidine in the cytosol. S-Adenosylmethioninamine:putrescine 3-aminopropyltransferase (EC 2.5.1.16), encoded by RSPPHO_RS06530.
- Phosphate + 5-Methylthioadenosine <=> Adenine + methylthioribose-1-phosphate in the cytosol. S-methyl-5'-thioadenosine:phosphate S-methyl-5-thio-alpha-D-ribosyl-transferase (EC 2.4.2.28), encoded by RSPPHO_RS07710.
- methylthioribose-1-phosphate <=> methylthioribulose-1-phosphate in the cytosol. 5-Methylthio-5-deoxy-D-ribose-1-phosphate ketol-isomerase (EC 5.3.1.23), encoded by RSPPHO_RS07705.
- H2O + L-Methionine + trdox <=> L-Methionine S-oxide + trdrd in the cytosol. L-methionine:oxidized-thioredoxin S-oxidoreductase (EC 1.8.4.13, 1.8.4.14), encoded by RSPPHO_RS04775.
- H2S2O3 + O-Acetyl-L-homoserine + trdrd => Acetate + H+ + Sulfite + Homocysteine + trdox in the cytosol. O-acetyl-L-homoserine acetate-lyase (L-homocysteine forming), encoded by RSPPHO_RS10665 and RSPPHO_RS12960 and RSPPHO_RS10855 and RSPPHO_RS02675.
- H2S + O-Acetyl-L-homoserine => Acetate + Homocysteine in the cytosol. O-acetyl-L-homoserine:hydrogen sulfide S-(3-amino-3-carboxypropyl)transferase (EC 2.5.1.49, 4.2.99.10), encoded by RSPPHO_RS10665 and RSPPHO_RS12960 and RSPPHO_RS10855 and RSPPHO_RS02675.
- Acetyl-CoA + L-Homoserine => CoA + O-Acetyl-L-homoserine in the cytosol. Acetyl-CoA:L-homoserine O-acetyltransferase (EC 2.3.1.31), encoded by RSPPHO_RS07555.
- Succinyl-CoA + L-Homoserine => CoA + O-Succinyl-L-homoserine in the cytosol. Succinyl-CoA:L-homoserine O-succinyltransferase (EC 2.3.1.46), encoded by RSPPHO_RS16915.

Genes: RSPPHO_RS08410, RSPPHO_RS15115, RSPPHO_RS06450, RSPPHO_RS00860, RSPPHO_RS04345, RSPPHO_RS07705, RSPPHO_RS07710, RSPPHO_RS12960, RSPPHO_RS10665, RSPPHO_RS10855, RSPPHO_RS02675, RSPPHO_RS15105, RSPPHO_RS04750, RSPPHO_RS00875, RSPPHO_RS10660, RSPPHO_RS01160, RSPPHO_RS04775, RSPPHO_RS07555, RSPPHO_RS01500, RSPPHO_RS06530, RSPPHO_RS14645, RSPPHO_RS18285, RSPPHO_RS16915, RSPPHO_RS06525